Phenylalanine, tyrosine and tryptophan biosynthesis in an organism or community that the file does not name
Subsystem of 230 (emmaatlls/git_repository_emma), a genome-scale metabolic model of an organism or community that the file does not name. It holds 4 reactions and 4 genes.
The model file names no subsystems; reactions are grouped by the subsystem or pathway that their identifiers have in BiGG, VMH, KEGG or MetaCyc, so a group may be only a fragment of its pathway.

1. Anthranilate synthase 2 (ANS2), EC 4.1.3.27
   Chorismate + Ammonium => Anthranilate + H2O + H+ + Pyruvate  (cytosol)
   Genes: OLAFBI_01877 or (OLAFBI_01875 and OLAFBI_01877)

2. L-Arogenate hydro-lyase (AROH), EC 4.2.1.51, 4.2.1.91
   L-Arogenate => CO2 + H2O + L-Phenylalanine  (cytosol)
   Genes: OLAFBI_02636

3. C4HP
   3-(4-Hydroxyphenyl)pyruvate + H+ <=> 4-Hydroxyphenylacetaldehyde + CO2  (cytosol)
   Genes: OLAFBI_02375

4. QSDH
   Pyrroloquinoline-quinone + Shikimate <=> 3-Dehydroshikimate + Reduced pyrroloquinoline-quinone  (cytosol)